One subsystem of NL_bin_10_pep (JianfengLiu1/Biohydrogen_GEMs_iMeta), a genome-scale metabolic model of an organism or community that the file does not name: 9 reactions and 4 genes.
The model file names no subsystems; reactions are grouped by the subsystem or pathway that their identifiers have in BiGG, VMH, KEGG or MetaCyc, so a group may be only a fragment of its pathway.

- 2 Undecaprenyl-diphospho-N-acetylmuramoyl-(N-acetylglucosamine)-L-ala-D-glu-meso-2,6-diaminopimeloyl-D-ala-D-ala [cytosol] => 2 H+ [cytosol] + Two linked disacharide pentapeptide murein units (uncrosslinked, middle of chain) [periplasm] + 2 Undecaprenyl diphosphate [cytosol]. Murein polymerizing transglycosylase, encoded by NL_bin_10_GM001255 or NL_bin_10_GM001553 or NL_bin_10_GM001803. MetaNetX MNXR143249.
- Two linked disacharide pentapeptide murein units (uncrosslinked, middle of chain) => D-Alanine + Two disacharide linked murein units, pentapeptide crosslinked tetrapeptide (A2pm->D-ala) (middle of chain) in the periplasm. Murein crosslinking transpeptidase 1A:(A2pm->D-ala) (periplasm), no gene assigned. MetaNetX MNXR101426.
- H2O + Two disacharide linked murein units, pentapeptide crosslinked tetrapeptide (A2pm->D-ala) (middle of chain) => D-Alanine + Two disacharide linked murein units, tetrapeptide corsslinked tetrapeptide (A2pm->D-ala) (middle of chain) in the periplasm. Murein D,D-carboxypeptidase (murein5px4p) (periplasm) (EC 3.4.16.4), encoded by NL_bin_10_GM000596. MetaNetX MNXR143206.
- H2O + Two linked disacharide pentapeptide murein units (uncrosslinked, middle of chain) => D-Alanine + Two linked disacharide pentapeptide and tetrapeptide murein units (uncrosslinked, middle of chain) in the periplasm. Murein D,D-carboxypeptidase (murein5p5p) (periplasm) (EC 3.4.16.4), encoded by NL_bin_10_GM000596. MetaNetX MNXR101431.
- H2O + Two linked disacharide pentapeptide and tetrapeptide murein units (uncrosslinked, middle of chain) => D-Alanine + Two linked disacharide tetrapeptide murein units (uncrosslinked, middle of chain) in the periplasm. Murein D,D-carboxypeptidase (murein5p4p) (periplasm) (EC 3.4.16.4), encoded by NL_bin_10_GM000596. MetaNetX MNXR143208.
- H2O + Two linked disacharide tetrapeptide murein units (uncrosslinked, middle of chain) => D-Alanine + Two linked disacharide tetrapeptide and tripeptide murein units (uncrosslinked, middle of chain) in the periplasm. Murein L,D-carboxypeptidase (murein4p4p) (periplasm) (EC 3.4.17.13), no gene assigned. MetaNetX MNXR143238.
- Two linked disacharide pentapeptide murein units (uncrosslinked, middle of chain) [periplasm] + Undecaprenyl-diphospho-N-acetylmuramoyl-(N-acetylglucosamine)-L-ala-D-glu-meso-2,6-diaminopimeloyl-D-ala-D-ala [cytosol] => H+ [cytosol] + Three linked disacharide pentapeptide murein units (uncrosslinked, middle of chain) [periplasm] + Undecaprenyl diphosphate [cytosol]. Murein polymerizing transglycosylase 2 (three linked units), encoded by NL_bin_10_GM001803. MetaNetX MNXR143250.
- Three linked disacharide pentapeptide murein units (uncrosslinked, middle of chain) => 2 D-Alanine + Three disacharide linked murein units (pentapeptide crosslinked tetrapeptide (A2pm->D-ala) tetrapeptide corsslinked tetrapeptide (A2pm->D-ala)) (middle of chain) in the periplasm. Murein crosslinking transpeptidase 1A:(A2pm->D-ala) (periplasm), no gene assigned. MetaNetX MNXR143205.
- H2O + Three disacharide linked murein units (pentapeptide crosslinked tetrapeptide (A2pm->D-ala) tetrapeptide corsslinked tetrapeptide (A2pm->D-ala)) (middle of chain) => D-Alanine + Three disacharide linked murein units (tetrapeptide crosslinked tetrapeptide (A2pm->D-ala) & tetrapeptide corsslinked tetrapeptide (A2pm->D-ala)) (middle of chain) in the periplasm. Murein D,D-carboxypeptidase (murein5px4px4p) (periplasm) (EC 3.4.16.4), encoded by NL_bin_10_GM000596. MetaNetX MNXR143207.

Genes: NL_bin_10_GM000596, NL_bin_10_GM001255, NL_bin_10_GM001553, NL_bin_10_GM001803

Subsystem: Murein Biosynthesis